bin_151 (hariszaf/microbetag): Alanine, aspartate and glutamate metabolism
Organism: an organism or community that the file does not name
10 reactions and 13 genes.
The model file names no subsystems; reactions are grouped by the subsystem or pathway that their identifiers have in BiGG, VMH, KEGG or MetaCyc, so a group may be only a fragment of its pathway.

reaction | equation | compartment | EC | gene rule | PMID
rxn00348_c0: aspartate racemase | L-Aspartate <=> D-Aspartate | cytosol | 5.1.1.13 | bin_151.peg.1223 or bin_151.peg.1021 | -
rxn00113_c0: Carbon-dioxide:ammonia ligase (ADP-forming,carbamate-phosphorylating) | H2O + 2 ATP + CO2 + NH3 => Carbamoylphosphate + 2 ADP + Phosphate + 3 H+ | cytosol | 6.3.4.16, 6.3.4.16- | bin_151.peg.109 | -
rxn00278_c0: L-Alanine:NAD+ oxidoreductase (deaminating) | H2O + NAD + L-Alanine <=> NADH + NH3 + Pyruvate + H+ | cytosol | 1.4.1.1 | bin_151.peg.1981 | -
rxn00504_c0: (S)-1-pyrroline-5-carboxylate:NADP+ oxidoreductase | 1-Pyrroline-5-carboxylate + 2 H2O + NADP <=> NADPH + L-Glutamate + H+ | cytosol | 1.5.1.12 | bin_151.peg.2340 | -
rxn00555_c0: L-glutamine:D-fructose-6-phosphate isomerase (deaminating) | L-Glutamine + D-fructose-6-phosphate <=> L-Glutamate + D-Glucosamine phosphate | cytosol | 2.6.1.16 | bin_151.peg.1669 | -
rxn00182_c0: L-Glutamate:NAD+ oxidoreductase (deaminating) | H2O + NAD + L-Glutamate <=> NADH + NH3 + 2-Oxoglutarate + H+ | cytosol | 1.4.1.2, 1.4.1.3, 1.4.1.4 | bin_151.peg.2571 or bin_151.peg.609 | -
rxn00184_c0: L-Glutamate:NADP+ oxidoreductase (deaminating) | H2O + NADP + L-Glutamate <=> NADPH + NH3 + 2-Oxoglutarate + H+ | cytosol | 1.4.1.3, 1.4.1.4 | bin_151.peg.2571 or bin_151.peg.609 or bin_151.peg.158 | -
rxn00260_c0: L-Aspartate:2-oxoglutarate aminotransferase | 2-Oxoglutarate + L-Aspartate <=> L-Glutamate + Oxaloacetate | cytosol | 2.6.1.1 | bin_151.peg.1229 or bin_151.peg.24 | -
rxn00187_c0: L-Glutamate:ammonia ligase (ADP-forming) | ATP + NH3 + L-Glutamate => ADP + Phosphate + L-Glutamine + H+ | cytosol | 6.3.1.2 | bin_151.peg.74 or bin_151.peg.813 | -
rxn00085_c0: L-Glutamate:NADP+ oxidoreductase (transaminating) | NADP + 2 L-Glutamate <=> NADPH + 2-Oxoglutarate + L-Glutamine + H+ | cytosol | 1.4.1.13 | bin_151.peg.158 | -

Genes: bin_151.peg.1669, bin_151.peg.2571, bin_151.peg.609, bin_151.peg.1223, bin_151.peg.1021, bin_151.peg.74, bin_151.peg.813, bin_151.peg.109, bin_151.peg.158, bin_151.peg.1981, bin_151.peg.1229, bin_151.peg.24, bin_151.peg.2340